A KEGG organism pathway
Organism: Helicobacter pylori Shi112 (Prokaryotes > Bacteria > Campylobacterota > Helicobacter)
The steps and any description are KEGG's general ones. This genome's genes are matched to them by orthology.

## Genes
secY (HPSH112_06510): preprotein translocase subunit SecY [K03076]
secE (HPSH112_06000): preprotein translocase subunit SecE [K03073]
secG (HPSH112_06280): preprotein translocase subunit SecG [K03075]
secD (HPSH112_07940): preprotein translocase subunit SecD [K03072]
secF (HPSH112_07945): preprotein translocase subunit SecF [K03074]
yajC (HPSH112_07935): preprotein translocase subunit YajC [K03210]
HPSH112_07340: membrane protein insertase [K03217]
HPSH112_03070: preprotein translocase subunit SecA [K03070; EC 7.4.2.8]
HPSH112_05725: signal recognition particle protein [K03106; EC 3.6.5.4]
HPSH112_03175: signal recognition particle-docking protein FtsY [K03110]
HPSH112_01890: Sec-independent protein translocase protein tatA/E-like protein [K03116]
HPSH112_02205: sec-independent translocase [K03117]
HPSH112_02200: Sec-independent protein translocase protein tatC-like protein [K03118]
HPSH112_04150: signal peptidase I (lepB) [K03100; EC 3.4.21.89]
lspA (HPSH112_00360): lipoprotein signal peptidase [K03101; EC 3.4.23.36]

Name of this pathway: Protein export - Helicobacter pylori Shi112
KEGG pathway hhp03060
Class: Genetic Information Processing > Folding, sorting and degradation
